One subsystem of Lactobacillus rhamnosus strain Lrh28 (Tjmoutinho/Lactobacillus), a genome-scale metabolic model of Lacticaseibacillus rhamnosus: 6 reactions and 4 genes.
The model file names no subsystems; reactions are grouped by the subsystem or pathway that their identifiers have in BiGG, VMH, KEGG or MetaCyc, so a group may be only a fragment of its pathway.

reaction | equation | compartment | EC | gene rule | PMID
D-erythrose 4-phosphate:NAD+ oxidoreductase | H2O + NAD + D-Erythrose4-phosphate => NADH + 2 H+ + 4-Phosphoerythronate | cytosol | 1.2.1.72 | 47715_._158_._peg_._451 | -
ATP:pyridoxal 5'-phosphotransferase | ATP + Pyridoxal <=> ADP + Pyridoxal phosphate + H+ | cytosol | 2.7.1.35 | 47715_._158_._peg_._214 or 47715_._158_._peg_._1057 | -
O-Phospho-4-hydroxy-L-threonine phospho-lyase (adding water) | H2O + 4-(Phosphonooxy)-threonine => Phosphate + 4-Hydroxy-L-threonine | cytosol | 4.2.3.1 | 47715_._158_._peg_._1056 | -
ATP:pyridoxine 5'-phosphotransferase | ATP + Pyridoxol <=> ADP + H+ + Pyridoxine phosphate | cytosol | 2.7.1.-, 2.7.1.35 | 47715_._158_._peg_._214 or 47715_._158_._peg_._1057 | -
ATP:pyridoxal 5'-phosphotransferase | ATP + PM <=> ADP + H+ + Pyridoxamine phosphate | cytosol | 2.7.1.35 | 47715_._158_._peg_._214 or 47715_._158_._peg_._1057 | -
Pyridoxal 5-phosphate synthase | L-Glutamine + Glyceraldehyde3-phosphate + D-Ribulose5-phosphate => 3 H2O + Phosphate + Pyridoxal phosphate + L-Glutamate + H+ | cytosol | - | - | -

Genes: 47715_._158_._peg_._451, 47715_._158_._peg_._214, 47715_._158_._peg_._1057, 47715_._158_._peg_._1056

Subsystem: Vitamin B6 metabolism